Pyruvate metabolism in Agathobacter rectalis
Subsystem of 39491.0 (lanl/friendlyNets), a genome-scale metabolic model of Agathobacter rectalis. It holds 7 reactions and 8 genes.
The model file names no subsystems; reactions are grouped by the subsystem or pathway that their identifiers have in BiGG, VMH, KEGG or MetaCyc, so a group may be only a fragment of its pathway.

1. oxaloacetate carboxy-lyase (pyruvate-forming), EC 1.1.1.38, 1.1.1.40, 4.1.1.112
   Oxaloacetate + H+ -> CO2 + Pyruvate  (cytosol)
   Genes: UTB41672.1 or UTB41671.1

2. (R)-Lactate:NAD+ oxidoreductase, EC 1.1.1.28
   D-Lactate + NAD <-> NADH + Pyruvate + H+  (cytosol)
   Genes: UTB43813.1

3. (S)-Lactate:ferricytochrome-c 2-oxidoreductase, EC 1.1.2.3
   2 Cytochrome c3+ + L-Lactate <-> 2 Cytochrome c2+ + Pyruvate + 2 H+  (cytosol)
   Genes: UTB41585.1

4. ATP:pyruvate,phosphate phosphotransferase, EC 2.7.9.1
   ATP + Phosphate + Pyruvate -> PPi + AMP + Phosphoenolpyruvate + 2 H+  (cytosol)
   Genes: UTB41505.1

5. Acetyl phosphate phosphohydrolase, EC 3.6.1.7
   H2O + Acetylphosphate -> Phosphate + Acetate + H+  (cytosol)
   Genes: UTB42579.1

6. (S)-Malate:NADP+ oxidoreductase(oxaloacetate-decarboxylating), EC 1.1.1.40
   NADP + L-Malate -> NADPH + CO2 + Pyruvate  (cytosol)
   Genes: UTB41775.1

7. Acetyl-CoA:formate C-acetyltransferase, EC 2.3.1.54
   Acetyl-CoA + Formate -> CoA + Pyruvate  (cytosol)
   Genes: UTB42365.1